148942.549 (emmamglass/PATHGENN), a genome-scale metabolic model of Streptococcus equi subsp. equi: subsystems with one or two reactions
The model file names no subsystems; reactions are grouped by the subsystem or pathway that their identifiers have in BiGG, VMH, KEGG or MetaCyc, so a group may be only a fragment of its pathway.
The model names genes by KEGG entries, such as sez:Sez_0127. These are probably homologs, not this organism's own genes.

Ascorbate and aldarate metabolism
- L-Ascorbate + Protein N-pros-phosphohistidine <-> L-Ascorbate 6-phosphate + Protein histidine in the cytosol. rxn07486 (EC 2.7.1.69), encoded by sez:Sez_0127 or vpn:A21D_03954 or seu:SEQ_0243 or seu:SEQ_0122 or seq:SZO_01110 or bcir:C2I06_15950 or seq:SZO_01460 or sez:Sez_0169 or pih:UB51_09680.
- H2O + L-Ascorbate 6-phosphate <-> 3-keto-L-gulonate-6-phosphate in the cytosol. L-ascorbate 6-phosphate lactonase (EC 3.1.1.-), encoded by sez:Sez_0175.

Synthesis and degradation of ketone bodies
- H2O + Acetyl-CoA + Acetoacetyl-CoA -> CoA + HMG-CoA + H+ in the cytosol. Hydroxymethylglutaryl Coa Synthase, Mitochondrial (EC 2.3.3.10, 4.1.3.5), encoded by seu:SEQ_1109.
- (R)-3-Hydroxybutanoate + NAD <-> Acetoacetate + NADH + H+ in the cytosol. 3-Hydroxybutanoate:Nad+ Oxidoreductase, Glyoxysome (EC 1.1.1.30), encoded by sez:Sez_1434.

beta-Alanine metabolism
- 3-Hydroxypropanoyl-CoA <-> Acrylyl-CoA + H2O in the cytosol. 3-Hydroxypropionyl-CoA hydro-lyase (EC 4.2.1.116, 4.2.1.17), encoded by dex:HWD60_13890.

unsaturated, even numbered fatty acid beta-oxidation
- 3-Hydroxybutanoyl-CoA <-> H2O + Crotonyl-CoA in the cytosol. Atech2 (EC 4.2.1.119, 4.2.1.17, 4.2.1.55), encoded by dex:HWD60_13890.

Taurine and hypotaurine metabolism
- Acetate + ATP <-> Acetylphosphate + ADP in the cytosol. Acetate Kinase (Ec:2.7.2.1) (EC 2.7.2.15), encoded by achr:C2U31_11105 or sez:Sez_0124.
- Phosphate + Acetyl-CoA <-> CoA + Acetylphosphate in the cytosol. Acetyl-Coa:Phosphate Acetyltransferase (EC 2.3.1.8), encoded by seq:SZO_09240.

Biosynthesis of unsaturated fatty acids
- 3-Oxostearoyl-CoA + NADPH + H+ <-> 3-Hydroxystearoyl-CoA + NADP in the cytosol. rxn07573 (EC 1.1.1.-), encoded by seu:SEQ_0482 or sez:Sez_1478.

cyanate degradation
- H2CO3 + H+ <-> H2O + CO2 in the cytosol. Carbonic acid hydro-lyase (EC 4.2.1.1), encoded by sezo:SeseC_00266.

Biosynthesis of ansamycins
- ribose-5-phosphate + Aminofructose 6-phosphate <-> Iminoerythrose 4-phosphate + Sedoheptulose7-phosphate in the cytosol. 1-deoxy-1-imino-D-erythrose 4-phosphate synthase (EC 2.2.1.1), encoded by sez:Sez_1600 or apv:Apar_0129 or sezo:SeseC_00137 or sezo:SeseC_00135.

Carbon fixation in photosynthetic organisms
- D-fructose-6-phosphate + Glyceraldehyde3-phosphate <-> D-Erythrose4-phosphate + D-Xylulose5-phosphate in the cytosol. Transketolase, Putative (EC 2.2.1.1), encoded by sez:Sez_1600 or apv:Apar_0129 or sezo:SeseC_00137 or sezo:SeseC_00135.
- Glycerone-phosphate + D-Erythrose4-phosphate <-> Sedoheptulose 1,7-bisphosphate in the cytosol. Sedoheptulose 1,7-Bisphosphate D-Glyceraldehyde-3-Phosphate-Lyase (EC 4.1.2.-, 4.1.2.13), encoded by sezo:SeseC_02318.

Penicillin and cephalosporin biosynthesis
- Cephalosporin C + H2O <-> Deacetylcephalosporin C + Acetate + H+ in the cytosol. Cephalosporin-C acetylhdrolase (EC 3.1.1.41), encoded by sez:Sez_0253.

Lipoic acid metabolism
- (R)-Lipoic acid + ATP -> PPi + Lipoyl-AMP in the cytosol. ATP:lipoate adenylyltransferase (EC 2.7.7.63), encoded by sez:Sez_1217.
- Lipoyl-AMP + Apoprotein <-> Protein N6-(lipoyl)lysine + AMP + 2 H+ in the cytosol. rxn07585 (EC 2.7.7.63), encoded by sez:Sez_1217.

lactose degradation II
- 3-Ketolactose + H2O <-> 3-Keto-beta-D-galactose + beta-D-Glucose in the cytosol. 3-Ketolactose Hydrolase (EC 3.2.1.23), encoded by cchv:BTM20_11375 or seq:SZO_04600.

Glycosphingolipid biosynthesis - ganglio series
- GM2 + H2O <-> GM3 + N-Acetyl-beta-D-galactosamine in the cytosol. N-Acetyl-D-galactosaminyl-(N-acetylneuraminyl)-D-galactosyl-D- glucosylceramide N-acetylhexosaminohydrolase (EC 3.2.1.52), encoded by fbe:FF125_09250 or smb:smi_1537.

N-Glycan biosynthesis
- GDP-mannose + Dolichyl phosphate + H+ <-> Dolichyl phosphate D-mannose + GDP in the cytosol. GDPmannose:dolichyl-phosphate O-beta-D-mannosyltransferase (EC 2.4.1.83), encoded by cii:CIMIT_06275 or pkc:PKB_0227 or mag:amb1082.

pyruvate fermentation to acetate and lactate I
- NAD + CoA + Pyruvate <-> NADH + CO2 + Acetyl-CoA in the cytosol. Pyruvate Dehydrogenase (EC 1.2.1.-, 1.2.1.M10, 1.2.4.1), encoded by sezo:SeseC_01576 or seq:SZO_07400 or sequ:Q426_03010 or seu:SEQ_1404.

superpathway of cytosolic glycolysis (plants), pyruvate dehydrogenase and TCA cycle
- NAD + CoA + 2-Oxoglutarate <-> Succinyl-CoA + NADH + CO2 in the cytosol. 2-Oxoglutarate dehydrogenase complex (EC 1.2.1.M9, 1.2.4.2, 1.8.1.4), encoded by sezo:SeseC_01576.

Styrene degradation
- Acrylamide + H2O -> Acrylate + NH3 in the cytosol. Acrylamidase (EC 3.5.1.4), encoded by sezo:SeseC_01512 or vei:Veis_0353 or lagg:B0E33_10030.
- 3-Vinylcatechol + O2 -> 2-Hydroxy-6-oxoocta-2,4,7-trienoate + H+ in the cytosol. rxn03704 (EC 1.13.11.2), encoded by too:C7K38_03785.

Tryptophan metabolism
- Indole-3-acetamide + H2O -> Indoleacetate + NH3 in the cytosol. Indole Acetamide Hydrolase (EC 3.5.1.4), encoded by sezo:SeseC_01512 or vei:Veis_0353 or lagg:B0E33_10030.
- Serotonin + Acetyl-CoA -> N-Acetylserotonin + CoA + H+ in the cytosol. Acetyl-CoA:aralkylamine N-acetyltransferase (EC 2.3.1.87), encoded by ssur:ATE40_014685.

Cyanoamino acid metabolism
- H2O + (R)-Prunasin <-> Mandelonitrile + ALPHA-D-GLUCOSE in the cytosol. (R)-Prunasin beta-D-glucohydrolase (EC 3.2.1.118), encoded by noa:BKM31_32915.
- (R)-Prunasin + ALPHA-D-GLUCOSE <-> (R)-Amygdalin + H2O in the cytosol. amygdalin beta-glucosidase (EC 3.2.1.117), encoded by noa:BKM31_32915.

Phenylpropanoid biosynthesis
- beta-D-Glucosyl-2-coumarinate + H2O <-> 2-Coumarinate + beta-D-Glucose in the cytosol. Beta-D-Glucosyl-2-Coumarinate Glucohydrolase (EC 3.2.1.21), encoded by noa:BKM31_32915.
- 5-Hydroxyferuloyl-CoA + S-Adenosyl-L-methionine <-> Sinapoyl-CoA + S-Adenosyl-homocysteine + H+ in the cytosol. S-Adenosyl-L-Methionine:Caffeoyl-Coa 3-O-Methyltransferase (EC 2.1.1.104), encoded by bsto:C0V70_03435.

Arachidonic acid metabolism
- 15(S)-HPETE + 2 GSH -> Oxidized glutathione + 15(S)-HETE + H2O in the cytosol. Glutathione: 15-HPETE oxidoreductase (EC 1.11.1.9), encoded by sez:Sez_0712.
- 5(S)-HPETE + 2 GSH -> 5-HETE + H2O + Oxidized glutathione in the cytosol. Glutathione: 5-HPETE oxidoreductase (EC 1.11.1.9), encoded by sez:Sez_0712.

molybdenum cofactor biosynthesis
- Molybdate + 5'-O-{[({[(5aR,8R,9aR)-2-amino-4-oxo-6-sulfanyl-7-sulfido-3,5,5a,8,9a,10-hexahydro-4H-pyrano[3,2-g]pteridin-8-yl]methoxy}phosphinato)oxy]phosphinato}adenosine + H+ <-> Mo-molybdopterin + H2O + AMP in the cytosol. Adenylyl-Molybdopterin:Molybdate Molybdate Transferase (Amp-Forming) (EC 2.10.1.1), encoded by aai:AARI_04680 or iva:Isova_2221.

Nitrogen metabolism
- Carbamate + ATP <-> ADP + Carbamoylphosphate in the cytosol. ATP:carbamate phosphotransferase (EC 2.7.2.2), encoded by seq:SZO_08470 or haxi:HAALTHF_04080n or sezo:SeseC_01475 or seq:SZO_14190.
- Ethylnitronate + O2 + H+ + FMNH2 <-> Acetaldehyde + Nitrite + H2O + FMN in the cytosol. ethylnitronate:oxygen 2-oxidoreductase (nitrite-forming) (EC 1.13.12.16), encoded by abut:Ami103574_14870.

Aminoacyl-tRNA biosynthesis
- Glu-tRNA(Gln) + H2O + ATP + L-Glutamine <-> Gln-tRNA(Gln) + ADP + Phosphate + L-Glutamate + H+ in the cytosol. Glu-Trna(Gln):L-Glutamine Amido-Ligase(Adp-Forming) (EC 6.3.5.7), encoded by ert:EUR_22340 or sez:Sez_0390 or sezo:SeseC_00458 or seq:SZO_15880.
- Asn-tRNA(Asn) + ADP + Phosphate + L-Glutamate + 2 H+ <-> Asp-tRNA(Asn) + H2O + ATP + L-Glutamine in the cytosol. Asp-tRNA(Asn):L-glutamine amido-ligase (ADP-forming) (EC 6.3.5.6), encoded by ert:EUR_22340 or sez:Sez_0390 or sezo:SeseC_00458 or seq:SZO_15880.

superpathway of seleno-compound metabolism
- O-Acetyl-L-serine + Selenide <-> Selenocysteine + Acetate in the cytosol. O3-Acetyl-L-serine acetate-lyase (adding hydrogen sulfide) (EC 2.5.1.47), encoded by sezo:SeseC_02074.

glycerol degradation V
- Phosphoenolpyruvate + Glycerone -> Pyruvate + Glycerone-phosphate in the cytosol. Phosphoenolpyruvate:glycerone phosphotransferase (EC 2.7.1.121), encoded by mpro:BJP34_00205 or cai:Caci_1098 or oan:Oant_4071.

Lipopolysaccharide biosynthesis
- KDO + CTP -> CMP-KDO + PPi + H+ in the cytosol. CTP:3-deoxy-D-manno-octulosonate cytidylyltransferase (EC 2.7.7.38), encoded by lyj:FKV23_08795.
- UDP-2,3-bis(3-hydroxytetradecanoyl)glucosamine + Lipid X <-> Lipid A disaccharide + UDP in the cytosol. Udp-2,3-Bis(3-Hydroxytetradecanoyl)Glucosamine:2,3-Bis-(3-Hydroxytetradecanoyl)-Alpha-D-Glucosaminyl-1-Phosphate 2,3-Bis(3-Hydroxytetradecanoyl)-Glucosaminyltransferase (EC 2.4.1.182), encoded by bacc:BRDCF_p905.

Steroid hormone biosynthesis
- Estrone 3-sulfate + H2O -> Estrone + Sulfate + H+ in the cytosol. Estrone 3-sulfate sulfohydrolase (EC 3.1.6.1, 3.1.6.2), encoded by vir:X953_15095.

enterobacterial common antigen biosynthesis
- UDP-N-acetylglucosamine + Undecaprenylphosphate <-> Undecaprenyl diphospho N-acetyl-glucosamine + UMP in the cytosol. Udp-N-Acetyl-D-Glucosamine:Undecaprenyl-Phosphate N-Acetyl-D-Glucosamine Phosphotransferase (EC 2.7.8.33), encoded by seu:SEQ_1931.

citrate lyase activation
- ATP + Dephospho-CoA <-> 2'-(5''-triphosphoribosyl)-3'-dephospho-CoA + Adenine in the cytosol. Atp:3'-Dephospho-Coa 5-Triphosphoribosyltransferase (EC 2.4.2.52, 2.7.8.25), encoded by seu:SEQ_1208 or auh:AWM75_07060 or bhan:CGC63_11360.

ribose phosphorylation
- Ribose <-> beta-D-Ribofuranose in the cytosol. D-Ribose Pyranase (EC 5.-.-.-, 5.4.99.-, 5.4.99.62), encoded by sez:Sez_0470.

Butanoate metabolism
- Butanal + NAD + CoA <-> NADH + H+ + Butyryl-CoA in the cytosol. butanal dehydrogenase (EC 1.2.1.10, 1.2.1.57, 1.2.1.87), encoded by sez:Sez_0043.
- Acetate + Butyryl-CoA <-> Butyrate + Acetyl-CoA in the cytosol. Butanoyl-CoA:acetate CoA-transferase (EC 2.8.3.8), encoded by sez:Sez_1435 or seq:SZO_05200.

Lysine degradation
- Butyryl-CoA + Acetoacetate <-> Butyrate + Acetoacetyl-CoA in the cytosol. Butanoyl-CoA:acetoacetate CoA-transferase (EC 2.8.3.9), encoded by sez:Sez_1435 or seq:SZO_05200.

Limonene and pinene degradation
- (4S,7R)-4-Isopropenyl-7-methyl-2-oxo-oxepanone + H2O -> (3S)-6-Hydroxy-3-isopropenyl-heptanoate + H+ in the cytosol. 4-isopropenyl-7-methyloxepan-2-one lactonohydrolase (EC 3.1.1.83), encoded by sez:Sez_0446 or lmoi:VV02_08280 or spz:M5005_Spy1069.

Caprolactam degradation
- 2-Oxepanone + H2O -> 6-Hydroxyhexanoate + H+ in the cytosol. epsilon-Caprolactone lactonohydrolase (EC 3.1.1.-, 3.1.1.17), encoded by sez:Sez_0446 or lmoi:VV02_08280 or spz:M5005_Spy1069.
- N-Cyclohexylformamide + H+ <-> Cyclohexyl isocyanide + H2O in the cytosol. N-cyclohexylformamide hydro-lyase (EC 4.2.1.103), encoded by atp:ATR_0560.

Butirosin and neomycin biosynthesis
- NAD + FMNH2 <-> NADH + FMN + H+ in the cytosol. FMNH2:NAD+ oxidoreductase (EC 1.5.1.-, 1.5.1.29, 1.5.1.39), encoded by lde:LDBND_1905.

Naphthalene degradation
- (2-Naphthyl)methanol + NAD <-> 2-Naphthaldehyde + NADH + H+ in the cytosol. Alcohol:Nad+ Oxidoreductase (EC 1.1.1.1), encoded by sez:Sez_0043 or sez:Sez_0046 or std:SPPN_10495.
- 1-Naphthalenemethanol + NAD <-> 1-Naphthaldehyde + NADH + H+ in the cytosol. 1-Hydroxymethylnaphthalene:Nad+ Oxidoreductase (EC 1.1.1.1), encoded by sez:Sez_0043 or sez:Sez_0046 or std:SPPN_10495.

Tyrosine metabolism
- 3,4-Dihydroxymandelaldehyde + NADH + H+ <-> 3,4-Dihydroxyphenylethyleneglycol + NAD in the cytosol. 3,4-Dihydroxyphenylglycolaldehyde Reductase (EC 1.1.1.1), encoded by sez:Sez_0043 or sez:Sez_0046 or std:SPPN_10495.

Retinol metabolism
- Retinol + NAD <-> Retinal + NADH + H+ in the cytosol. Retinol Dehydrogenase (EC 1.1.1.1, 1.1.1.105), encoded by sez:Sez_0046 or fli:Fleli_1101 or std:SPPN_10495.

Citrate cycle (TCA cycle)
- ATP + Pyruvate + H2CO3 -> ADP + Phosphate + Oxaloacetate + H+ in the cytosol. Pyruvic Carboxylase (EC 6.4.1.1), encoded by emt:CPZ25_016565.

Valine, leucine and isoleucine biosynthesis
- Pyruvate + L-Valine <-> L-Alanine + 3-Methyl-2-oxobutanoate in the cytosol. Valine--Pyruvate Aminotransferase (EC 2.6.1.66), encoded by seq:SZO_15930.

Phosphonate and phosphinate metabolism
- Demethylphosphinothricin + Acetyl-CoA <-> N-Adpt + CoA + H+ in the cytosol. acetyl-CoA:demethylphosphinothricin N-acetyltransferase (EC 2.3.1.-, 2.3.1.183), encoded by sals:SLNWT_4368.

Flavone and flavonol biosynthesis
- Luteolin 7-O-[beta-D-glucuronosyl-(1->2)-beta-D-glucuronide]-4'-O-beta-D- glucuronide + H2O <-> Luteolin 7-O-beta-D-diglucuronide + beta-D-Glucuronic acid in the cytosol. beta-D-glucuronoside glucuronosohydrolase (EC 3.2.1.31), encoded by sez:Sez_0686.

C4 photosynthetic carbon assimilation cycle, NAD-ME type
- L-Alanine [extracellular] -> L-Alanine [cytosol]. L-alanine transport via diffusion (extracellular to periplasm), no gene assigned.

iron reduction and absorption
- 2 Fe2+ [extracellular] -> 2 Fe2+ [cytosol]. RXN-9458.ce, no gene assigned.